KBase model GCF_000017705.1: Pentose phosphate pathway
Organism: Vibrio campbellii ATCC BAA-1116
17 reactions and 17 genes.
The model file names no subsystems; reactions are grouped by the subsystem or pathway that their identifiers have in BiGG, VMH, KEGG or MetaCyc, so a group may be only a fragment of its pathway.

1. ATP:D-ribose 5-phosphotransferase (rxn00772_c0), EC 2.7.1.15
   ATP + D-Ribose ⇌ ADP + H+ + ribose-5-phosphate  (cytosol)
   Genes: VIBHAR_RS23485
   KEGG R01051

2. D-ribose-5-phosphate aldose-ketose-isomerase (rxn00777_c0), EC 5.3.1.6
   ribose-5-phosphate ⇌ D-Ribulose5-phosphate  (cytosol)
   Genes: VIBHAR_RS16645
   KEGG R01056

3. D-Ribulose-5-phosphate 3-epimerase (rxn01116_c0), EC 5.1.3.1
   D-Ribulose5-phosphate ⇌ D-Xylulose5-phosphate  (cytosol)
   Genes: VIBHAR_RS00110
   KEGG R01529

4. Sedoheptulose-7-phosphate:D-glyceraldehyde-3-phosphate glycolaldehyde transferase (rxn01200_c0), EC 2.2.1.1
   Glyceraldehyde3-phosphate + Sedoheptulose7-phosphate ⇌ ribose-5-phosphate + D-Xylulose5-phosphate  (cytosol)
   Genes: VIBHAR_RS24000 and VIBHAR_RS16700
   KEGG R01641

5. ATP:D-ribose-5-phosphate diphosphotransferase (rxn00770_c0), EC 2.7.6.1
   ATP + ribose-5-phosphate ⇌ AMP + H+ + PRPP  (cytosol)
   Genes: VIBHAR_RS05895
   KEGG R01049

6. D-Ribose 1,5-phosphomutase (rxn00778_c0), EC 5.4.2.2, 5.4.2.7
   Ribose 1-phosphate ⇌ ribose-5-phosphate  (cytosol)
   Genes: VIBHAR_RS15770
   KEGG R01057

7. ATP:2-dehydro-3-deoxy-D-gluconate 6-phosphotransferase (rxn01123_c0), EC 2.7.1.178, 2.7.1.45
   ATP + 2-keto-3-deoxygluconate ⇌ ADP + H+ + 2-Keto-3-deoxy-6-phosphogluconate  (cytosol)
   Genes: VIBHAR_RS24360
   KEGG R01541

8. 2-dehydro-3-deoxy-D-gluconate-6-phosphate D-glyceraldehyde-3-phosphate-lyase (rxn03884_c0), EC 4.1.2.-, 4.1.2.14
   2-Keto-3-deoxy-6-phosphogluconate ⇌ Pyruvate + Glyceraldehyde3-phosphate  (cytosol)
   Genes: VIBHAR_RS02420
   KEGG R05605

9. sedoheptulose-7-phosphate:D-glyceraldehyde-3-phosphate glyceronetransferase (rxn01333_c0), EC 2.2.1.2
   Glyceraldehyde3-phosphate + Sedoheptulose7-phosphate ⇌ D-fructose-6-phosphate + D-Erythrose4-phosphate  (cytosol)
   Genes: VIBHAR_RS23995 and VIBHAR_RS25475
   KEGG R08575

10. 2-deoxy-D-ribose-5-phosphate acetaldehyde-lyase (D-glyceraldehyde-3-phosphate-forming) (rxn00784_c0), EC 4.1.2.4
   deoxyribose-5-phosphate ⇌ Acetaldehyde + Glyceraldehyde3-phosphate  (cytosol)
   Genes: VIBHAR_RS15780
   KEGG R01066

11. 2-Deoxy-D-ribose 1-phosphate 1,5-phosphomutase (rxn01986_c0), EC 5.4.2.7
   deoxyribose-1-phosphate ⇌ deoxyribose-5-phosphate  (cytosol)
   Genes: VIBHAR_RS15770
   KEGG R02749

12. Deoxyribokinase (rxn01987_c0), EC 2.7.1.15
   ADP + H+ + deoxyribose-5-phosphate ⇌ ATP + Thyminose  (cytosol)
   Genes: VIBHAR_RS23485
   KEGG R02750

13. ATP:D-Gluconate 6-phosphotransferase (rxn01275_c0), EC 2.7.1.12
   ATP + GLCN ⇌ ADP + H+ + 6-Phospho-D-gluconate  (cytosol)
   Genes: VIBHAR_RS02410
   KEGG R01737

14. 6-Phospho-D-gluconate hydro-lyase(2-dehydro-3-deoxy-6-phospho-D-gluconate-forming) (rxn01477_c0), EC 4.2.1.12
   6-Phospho-D-gluconate → H2O + 2-Keto-3-deoxy-6-phosphogluconate  (cytosol)
   Genes: VIBHAR_RS02405
   KEGG R02036

15. 6-Phospho-D-gluconate:NADP+ 2-oxidoreductase (decarboxylating) (rxn01115_c0), EC 1.1.1.351, 1.1.1.44
   NADP + 6-Phospho-D-gluconate → NADPH + CO2 + D-Ribulose5-phosphate  (cytosol)
   Genes: VIBHAR_RS11390
   KEGG R01528

16. beta-D-Glucose-6-phosphate:NADP+ 1-oxoreductase (rxn01975_c0), EC 1.1.1.49
   NADP + beta-D-Glucose 6-phosphate ⇌ NADPH + H+ + 6-phospho-D-glucono-1-5-lactone  (cytosol)
   Genes: VIBHAR_RS11400
   KEGG R02736

17. 6-Phospho-D-glucono-1,5-lactone lactonohydrolase (rxn01476_c0), EC 3.1.1.31
   H2O + 6-phospho-D-glucono-1-5-lactone → H+ + 6-Phospho-D-gluconate  (cytosol)
   Genes: VIBHAR_RS11395
   KEGG R02035

Genes: VIBHAR_RS02420, VIBHAR_RS16645, VIBHAR_RS23485, VIBHAR_RS02405, VIBHAR_RS24360, VIBHAR_RS00110, VIBHAR_RS11395, VIBHAR_RS23995, VIBHAR_RS25475, VIBHAR_RS15770, VIBHAR_RS15780, VIBHAR_RS05895, VIBHAR_RS11390, VIBHAR_RS24000, VIBHAR_RS16700, VIBHAR_RS02410, VIBHAR_RS11400